One subsystem of iECNA114_1301 (pascalaldo/bigg_models_data), a genome-scale metabolic model of an organism or community that the file does not name: 25 reactions and 22 genes.
The model file names no subsystems; reactions are grouped by the subsystem or pathway that their identifiers have in BiGG, VMH, KEGG or MetaCyc, so a group may be only a fragment of its pathway.

- 5-amino-1-(5-phospho-D-ribosyl)imidazole-4-carboxylate <-> 5-phosphoribosyl-5-carboxyaminoimidazole in the cytosol. phosphoribosylaminoimidazole carboxylase (mutase rxn) (EC 5.4.99.18), encoded by ECNA114_1430.
- L-Aspartate + Carbamoyl phosphate -> N-Carbamoyl-L-aspartate + H+ + Phosphate in the cytosol. aspartate carbamoyltransferase (EC 2.1.3.2), encoded by (ECNA114_4467 and ECNA114_4468) or ECNA114_4468.
- (S)-Dihydroorotate + H2O <-> N-Carbamoyl-L-aspartate + H+ in the cytosol. dihydroorotase (EC 3.5.2.3), encoded by ECNA114_1120.
- ATP + L-Glutamine + H2O + UTP -> ADP + CTP + L-Glutamate + 2 H+ + Phosphate in the cytosol. CTP synthase (glutamine) (EC 6.3.4.2), encoded by ECNA114_2817.
- (S)-Dihydroorotate + Ubiquinone-8 -> Orotate + Ubiquinol-8 in the cytosol. dihydoorotic acid dehydrogenase (quinone8), encoded by ECNA114_1024.
- Orotidine 5'-phosphate + Diphosphate <-> Orotate + 5-Phospho-alpha-D-ribose 1-diphosphate in the cytosol. orotate phosphoribosyltransferase (EC 2.4.2.10), encoded by ECNA114_3787.
- L-Glutamine + H2O + 5-Phospho-alpha-D-ribose 1-diphosphate -> L-Glutamate + Diphosphate + 5-Phospho-beta-D-ribosylamine in the cytosol. glutamine phosphoribosyldiphosphate amidotransferase (EC 2.4.2.14), encoded by ECNA114_2402.
- ATP + Glycine + 5-Phospho-beta-D-ribosylamine <-> ADP + N1-(5-Phospho-D-ribosyl)glycinamide + H+ + Phosphate in the cytosol. phosphoribosylglycinamide synthase (EC 6.3.4.13), encoded by ECNA114_3417.
- 10-Formyltetrahydrofolate + N1-(5-Phospho-D-ribosyl)glycinamide <-> N2-Formyl-N1-(5-phospho-D-ribosyl)glycinamide + H+ + 5,6,7,8-Tetrahydrofolate in the cytosol. phosphoribosylglycinamide formyltransferase (EC 2.1.2.2), encoded by ECNA114_2574.
- ATP + N2-Formyl-N1-(5-phospho-D-ribosyl)glycinamide + L-Glutamine + H2O -> ADP + 2-(Formamido)-N1-(5-phospho-D-ribosyl)acetamidine + L-Glutamate + H+ + Phosphate in the cytosol. phosphoribosylformylglycinamidine synthase (EC 6.3.5.3), encoded by ECNA114_2630.
- ATP + 2-(Formamido)-N1-(5-phospho-D-ribosyl)acetamidine -> ADP + 5-amino-1-(5-phospho-D-ribosyl)imidazole + 2 H+ + Phosphate in the cytosol. phosphoribosylaminoimidazole synthase (EC 6.3.3.1), encoded by ECNA114_2573.
- 5-amino-1-(5-phospho-D-ribosyl)imidazole + ATP + Bicarbonate -> 5-phosphoribosyl-5-carboxyaminoimidazole + ADP + H+ + Phosphate in the cytosol. phosphoribosylaminoimidazole carboxylase (EC 6.3.4.18), encoded by ECNA114_1429.
- 10-Formyltetrahydrofolate + 5-Amino-1-(5-Phospho-D-ribosyl)imidazole-4-carboxamide <-> 5-Formamido-1-(5-phospho-D-ribosyl)imidazole-4-carboxamide + 5,6,7,8-Tetrahydrofolate in the cytosol. phosphoribosylaminoimidazolecarboxamide formyltransferase (EC 2.1.2.3), encoded by ECNA114_3416.
- H2O + IMP <-> 5-Formamido-1-(5-phospho-D-ribosyl)imidazole-4-carboxamide in the cytosol. IMP cyclohydrolase (EC 2.1.2.3, 3.5.4.10), encoded by ECNA114_3416.
- ATP + Formate + N1-(5-Phospho-D-ribosyl)glycinamide -> ADP + N2-Formyl-N1-(5-phospho-D-ribosyl)glycinamide + H+ + Phosphate in the cytosol. GAR transformylase-T (EC 2.1.2, 2.1.2.-), encoded by ECNA114_1896.
- (S)-Dihydroorotate + Menaquinone 8 -> Menaquinol 8 + Orotate in the cytosol. dihydroorotic acid (menaquinone-8), encoded by ECNA114_1024.
- H+ + Orotidine 5'-phosphate -> CO2 + UMP in the cytosol. orotidine-5'-phosphate decarboxylase (EC 4.1.1.23), encoded by ECNA114_1472.
- 5-amino-1-(5-phospho-D-ribosyl)imidazole-4-carboxylate + L-Aspartate + ATP -> (S)-2-[5-Amino-1-(5-phospho-D-ribosyl)imidazole-4-carboxamido]succinate + ADP + H+ + Phosphate in the cytosol. phosphoribosylaminoimidazolesuccinocarboxamide synthase (EC 6.3.2.6), encoded by ECNA114_2561.
- (S)-2-[5-Amino-1-(5-phospho-D-ribosyl)imidazole-4-carboxamido]succinate <-> 5-Amino-1-(5-Phospho-D-ribosyl)imidazole-4-carboxamide + Fumarate in the cytosol. adenylosuccinate lyase (EC 4.3.2.2), encoded by ECNA114_1189.
- N6-(1,2-Dicarboxyethyl)-AMP <-> AMP + Fumarate in the cytosol. adenylsuccinate lyase (EC 4.3.2.2), encoded by ECNA114_1189.
- (S)-Dihydroorotate + Fumarate -> Orotate + Succinate in the cytosol. Fumarate dependent DHORD (EC 1.3.98.1), no gene assigned.
- L-Aspartate + GTP + IMP -> N6-(1,2-Dicarboxyethyl)-AMP + GDP + 2 H+ + Phosphate in the cytosol. adenylosuccinate synthase (EC 6.3.4.4), encoded by ECNA114_4393.
- GMP + 2 H+ + NADPH -> IMP + NADP+ + Ammonium in the cytosol. GMP reductase (EC 1.7.1.7), encoded by ECNA114_0096.
- H2O + IMP + NAD+ -> H+ + NADH + Xanthosine 5'-phosphate in the cytosol. IMP dehydrogenase (EC 1.1.1.205), encoded by ECNA114_2583.
- ATP + L-Glutamine + H2O + Xanthosine 5'-phosphate -> AMP + L-Glutamate + GMP + 2 H+ + Diphosphate in the cytosol. GMP synthase (EC 6.3.5.2), encoded by ECNA114_2582.

Genes: ECNA114_1189, ECNA114_4393, ECNA114_3416, ECNA114_1429, ECNA114_1430, ECNA114_4467, ECNA114_4468, ECNA114_2817, ECNA114_1024, ECNA114_1120, ECNA114_2574, ECNA114_1896, ECNA114_2402, ECNA114_0096, ECNA114_2582, ECNA114_2583, ECNA114_1472, ECNA114_3787, ECNA114_3417, ECNA114_2573, ECNA114_2561, ECNA114_2630

Subsystem: Purine and Pyrimidine Biosynthesis